# Metabolic pathways - Blastochloris viridis (part 2 of 7)
KEGG pathway bvr01100
Organism: Blastochloris viridis (Prokaryotes > Bacteria > Alphaproteobacteria > Blastochloris)
The steps and any description are KEGG's general ones. This genome's genes are matched to them by orthology.

[Lysine biosynthesis, succinyl-DAP pathway, aspartate => lysine (module M00016, complete in this genome)]
Step 7: N-Succinyl-LL-2,6-diaminoheptanedioate <=> LL-2,6-Diaminoheptanedioate. N-Succinyl-LL-2,6-diaminoheptanedioate + H2O <=> Succinate + LL-2,6-Diaminoheptanedioate (R02734, EC 3.5.1.18). Catalysed by succinyl-diaminopimelate desuccinylase: BVIR_536.
Step 8: LL-2,6-Diaminoheptanedioate <=> meso-2,6-Diaminoheptanedioate (R02735, EC 5.1.1.7). Catalysed by diaminopimelate epimerase: BVIR_31.
Step 9: meso-2,6-Diaminoheptanedioate <=> L-Lysine. meso-2,6-Diaminoheptanedioate <=> L-Lysine + CO2 (R00451, EC 4.1.1.20). Catalysed by diaminopimelate decarboxylase: BVIR_172.

[Gluconeogenesis, oxaloacetate => fructose-6P (module M00003, complete in this genome)]
Step 1: Oxaloacetate <=> Phosphoenolpyruvate. GTP + Oxaloacetate <=> GDP + Phosphoenolpyruvate + CO2 (R00431, EC 4.1.1.32). Catalysed by phosphoenolpyruvate carboxykinase (GTP): BVIR_3067. Alternatively: ITP + Oxaloacetate <=> IDP + Phosphoenolpyruvate + CO2 (R00726, EC 4.1.1.32). Catalysed by phosphoenolpyruvate carboxykinase (GTP): BVIR_3067.
Step 2: Phosphoenolpyruvate <=> 2-Phospho-D-glycerate. Reaction R00658 (BVIR_1930), as in step 9 of module M00001.
Step 3: 2-Phospho-D-glycerate <=> 3-Phospho-D-glycerate. Reaction R01518 (BVIR_2930), as in step 8 of module M00001.
Step 4: 3-Phospho-D-glycerate <=> 3-Phospho-D-glyceroyl phosphate. Reaction R01512 (BVIR_236), as in step 2 of module M00165.
Step 5: 3-Phospho-D-glyceroyl phosphate <=> D-Glyceraldehyde 3-phosphate. Reaction R01061 (BVIR_237), as in step 3 of module M00165.
Step 6: D-Glyceraldehyde 3-phosphate <=> Glycerone phosphate. Reaction R01015 (BVIR_1605), as in step 4 of module M00165.
Step 7: Glycerone phosphate + D-Glyceraldehyde 3-phosphate <=> D-Fructose 1,6-bisphosphate. Reaction R01068 (BVIR_581), as in step 5 of module M00165.
Step 8: D-Fructose 1,6-bisphosphate <=> D-Fructose 6-phosphate. Reaction R00762 (BVIR_584, BVIR_1757), as in step 6 of module M00165.

[C5 isoprenoid biosynthesis, non-mevalonate pathway (module M00096, complete in this genome)]
Step 1: D-Glyceraldehyde 3-phosphate + Pyruvate <=> 1-Deoxy-D-xylulose 5-phosphate. Pyruvate + D-Glyceraldehyde 3-phosphate <=> 1-Deoxy-D-xylulose 5-phosphate + CO2 (R05636, EC 2.2.1.7). Catalysed by 1-deoxy-D-xylulose-5-phosphate synthase: BVIR_1955.
Step 2: 1-Deoxy-D-xylulose 5-phosphate <=> 2-C-Methyl-D-erythritol 4-phosphate. 2-C-Methyl-D-erythritol 4-phosphate + NADP+ <=> 1-Deoxy-D-xylulose 5-phosphate + NADPH + H+ (R05688, EC 1.1.1.267). Catalysed by 1-deoxy-D-xylulose-5-phosphate reductoisomerase: BVIR_2431.
Step 3: 2-C-Methyl-D-erythritol 4-phosphate <=> 4-(Cytidine 5'-diphospho)-2-C-methyl-D-erythritol. 2-C-Methyl-D-erythritol 4-phosphate + CTP <=> 4-(Cytidine 5'-diphospho)-2-C-methyl-D-erythritol + Diphosphate (R05633, EC 2.7.7.60). Catalysed by 2-C-methyl-D-erythritol 4-phosphate cytidylyltransferase / 2-C-methyl-D-erythritol 2,4-cyclodiphosphate synthase: BVIR_1921.
Step 4: 4-(Cytidine 5'-diphospho)-2-C-methyl-D-erythritol <=> 2-Phospho-4-(cytidine 5'-diphospho)-2-C-methyl-D-erythritol. 4-(Cytidine 5'-diphospho)-2-C-methyl-D-erythritol + ATP <=> 2-Phospho-4-(cytidine 5'-diphospho)-2-C-methyl-D-erythritol + ADP (R05634, EC 2.7.1.148). Catalysed by 4-diphosphocytidyl-2-C-methyl-D-erythritol kinase: BVIR_1988.
Step 5: 2-Phospho-4-(cytidine 5'-diphospho)-2-C-methyl-D-erythritol <=> 2-C-Methyl-D-erythritol 2,4-cyclodiphosphate. 2-Phospho-4-(cytidine 5'-diphospho)-2-C-methyl-D-erythritol <=> 2-C-Methyl-D-erythritol 2,4-cyclodiphosphate + CMP (R05637, EC 4.6.1.12). Catalysed by 2-C-methyl-D-erythritol 4-phosphate cytidylyltransferase / 2-C-methyl-D-erythritol 2,4-cyclodiphosphate synthase: BVIR_1921.
Step 6: 2-C-Methyl-D-erythritol 2,4-cyclodiphosphate <=> 1-Hydroxy-2-methyl-2-butenyl 4-diphosphate. 2-C-Methyl-D-erythritol 2,4-cyclodiphosphate + 2 Reduced ferredoxin <=> 1-Hydroxy-2-methyl-2-butenyl 4-diphosphate + H2O + 2 Oxidized ferredoxin (R08689, EC 1.17.7.1). Catalysed by (E)-4-hydroxy-3-methylbut-2-enyl-diphosphate synthase: BVIR_190. Alternatively: 1-Hydroxy-2-methyl-2-butenyl 4-diphosphate + H2O + Oxidized flavodoxin <=> 2-C-Methyl-D-erythritol 2,4-cyclodiphosphate + Reduced flavodoxin (R10859, EC 1.17.7.3). Catalysed by (E)-4-hydroxy-3-methylbut-2-enyl-diphosphate synthase: BVIR_190.
Step 7: 1-Hydroxy-2-methyl-2-butenyl 4-diphosphate <=> Isopentenyl diphosphate. 1-Hydroxy-2-methyl-2-butenyl 4-diphosphate + 2 Reduced ferredoxin + 2 H+ <=> Isopentenyl diphosphate + 2 Oxidized ferredoxin + H2O (R05884, EC 1.17.7.4). Catalysed by 4-hydroxy-3-methylbut-2-en-1-yl diphosphate reductase: BVIR_2738, BVIR_589.
Step 8: Isopentenyl diphosphate <=> Dimethylallyl diphosphate (R01123, EC 5.3.3.2). Catalysed by isopentenyl-diphosphate Delta-isomerase: BVIR_2601.

[PreQ1 biosynthesis, GTP => 7-Aminomethyl-7-deazaguanine (module M00988, complete in this genome)]
Step 1: GTP <=> Formamidopyrimidine nucleoside triphosphate. GTP + H2O <=> Formamidopyrimidine nucleoside triphosphate (R00428, EC 3.5.4.16). Catalysed by GTP cyclohydrolase IA: BVIR_1779.
Step 2: Formamidopyrimidine nucleoside triphosphate <=> 2,5-Diaminopyrimidine nucleoside triphosphate. Formamidopyrimidine nucleoside triphosphate + H2O <=> 2,5-Diaminopyrimidine nucleoside triphosphate + Formate (R05046, EC 3.5.4.16). Catalysed by GTP cyclohydrolase IA: BVIR_1779.
Step 3: 2,5-Diaminopyrimidine nucleoside triphosphate <=> 2,5-Diamino-6-(5'-triphosphoryl-3',4'-trihydroxy-2'-oxopentyl)-amino-4-oxopyrimidine (R05048, EC 3.5.4.16). Catalysed by GTP cyclohydrolase IA: BVIR_1779.
Step 4: 2,5-Diamino-6-(5'-triphosphoryl-3',4'-trihydroxy-2'-oxopentyl)-amino-4-oxopyrimidine <=> 7,8-Dihydroneopterin 3'-triphosphate. 7,8-Dihydroneopterin 3'-triphosphate + H2O <=> 2,5-Diamino-6-(5'-triphosphoryl-3',4'-trihydroxy-2'-oxopentyl)-amino-4-oxopyrimidine (R04639, EC 3.5.4.16). Catalysed by GTP cyclohydrolase IA: BVIR_1779.
Step 5: 7,8-Dihydroneopterin 3'-triphosphate <=> 6-Carboxy-5,6,7,8-tetrahydropterin. 7,8-Dihydroneopterin 3'-triphosphate + H2O <=> 6-Carboxy-5,6,7,8-tetrahydropterin + Acetaldehyde + Triphosphate (R09959, EC 4.1.2.50). Catalysed by 6-pyruvoyltetrahydropterin/6-carboxytetrahydropterin synthase: BVIR_1306.
Step 6: 6-Carboxy-5,6,7,8-tetrahydropterin <=> 7-Carboxy-7-carbaguanine. 6-Carboxy-5,6,7,8-tetrahydropterin <=> 7-Carboxy-7-carbaguanine + Ammonia (R10002, EC 4.3.99.3). Catalysed by 7-carboxy-7-deazaguanine synthase: BVIR_1305.
Step 7: 7-Carboxy-7-carbaguanine <=> 7-Cyano-7-carbaguanine. 2 ATP + Ammonia + 7-Carboxy-7-carbaguanine <=> 2 AMP + 2 Diphosphate + 7-Cyano-7-carbaguanine (R09978, EC 6.3.4.20). Catalysed by 7-cyano-7-deazaguanine synthase: BVIR_1428.
Step 8: 7-Cyano-7-carbaguanine <=> 7-Aminomethyl-7-carbaguanine. 7-Aminomethyl-7-carbaguanine + 2 NADP+ <=> 7-Cyano-7-carbaguanine + 2 NADPH + 2 H+ (R07605, EC 1.7.1.13). Catalysed by 7-cyano-7-deazaguanine reductase: BVIR_1931.

[Shikimate pathway, phosphoenolpyruvate + erythrose-4P => chorismate (module M00022, complete in this genome)]
Step 1: Phosphoenolpyruvate + D-Erythrose 4-phosphate <=> 2-Dehydro-3-deoxy-D-arabino-heptonate 7-phosphate. Phosphoenolpyruvate + D-Erythrose 4-phosphate + H2O <=> 2-Dehydro-3-deoxy-D-arabino-heptonate 7-phosphate + Orthophosphate (R01826, EC 2.5.1.54). Catalysed by 3-deoxy-7-phosphoheptulonate synthase: BVIR_788.
Step 2: 2-Dehydro-3-deoxy-D-arabino-heptonate 7-phosphate <=> 3-Dehydroquinate. 2-Dehydro-3-deoxy-D-arabino-heptonate 7-phosphate <=> 3-Dehydroquinate + Orthophosphate (R03083, EC 4.2.3.4). Catalysed by 3-dehydroquinate synthase: BVIR_279.
Step 3: 3-Dehydroquinate <=> 3-Dehydroshikimate. 3-Dehydroquinate <=> 3-Dehydroshikimate + H2O (R03084, EC 4.2.1.10). Catalysed by 3-dehydroquinate dehydratase II: BVIR_2959.
Step 4: 3-Dehydroshikimate <=> Shikimate. Shikimate + NADP+ <=> 3-Dehydroshikimate + NADPH + H+ (R02413, EC 1.1.1.25). Catalysed by shikimate dehydrogenase: BVIR_3285.
Step 5: Shikimate <=> Shikimate 3-phosphate. ATP + Shikimate <=> ADP + Shikimate 3-phosphate (R02412, EC 2.7.1.71). Catalysed by shikimate kinase: BVIR_280.
Step 6: Shikimate 3-phosphate <=> 5-O-(1-Carboxyvinyl)-3-phosphoshikimate. Phosphoenolpyruvate + Shikimate 3-phosphate <=> Orthophosphate + 5-O-(1-Carboxyvinyl)-3-phosphoshikimate (R03460, EC 2.5.1.19). Catalysed by 3-phosphoshikimate 1-carboxyvinyltransferase: BVIR_2806.
Step 7: 5-O-(1-Carboxyvinyl)-3-phosphoshikimate <=> Chorismate. 5-O-(1-Carboxyvinyl)-3-phosphoshikimate <=> Chorismate + Orthophosphate (R01714, EC 4.2.3.5). Catalysed by chorismate synthase: BVIR_1960.

[UDP-MurNAc biosynthesis, Fru-6P => UDP-MurNAc (module M00995, complete in this genome)]
Step 1: D-Fructose 6-phosphate <=> D-Glucosamine 6-phosphate. L-Glutamine + D-Fructose 6-phosphate <=> L-Glutamate + D-Glucosamine 6-phosphate (R00768, EC 2.6.1.16). Catalysed by glutamine---fructose-6-phosphate transaminase (isomerizing): BVIR_1505.
Step 2: D-Glucosamine 6-phosphate <=> alpha-D-Glucosamine 1-phosphate. alpha-D-Glucosamine 1-phosphate <=> D-Glucosamine 6-phosphate (R02060, EC 5.4.2.10). Catalysed by phosphoglucosamine mutase: BVIR_3044.
Step 3: alpha-D-Glucosamine 1-phosphate <=> N-Acetyl-alpha-D-glucosamine 1-phosphate. Acetyl-CoA + alpha-D-Glucosamine 1-phosphate <=> CoA + N-Acetyl-alpha-D-glucosamine 1-phosphate (R05332, EC 2.3.1.157). Catalysed by bifunctional UDP-N-acetylglucosamine pyrophosphorylase / glucosamine-1-phosphate N-acetyltransferase: BVIR_1504.
Step 4: N-Acetyl-alpha-D-glucosamine 1-phosphate <=> UDP-N-acetyl-alpha-D-glucosamine. UTP + N-Acetyl-alpha-D-glucosamine 1-phosphate <=> Diphosphate + UDP-N-acetyl-alpha-D-glucosamine (R00416, EC 2.7.7.23). Catalysed by bifunctional UDP-N-acetylglucosamine pyrophosphorylase / glucosamine-1-phosphate N-acetyltransferase: BVIR_1504.
Step 5: UDP-N-acetyl-alpha-D-glucosamine <=> UDP-N-acetyl-3-(1-carboxyvinyl)-D-glucosamine. Phosphoenolpyruvate + UDP-N-acetyl-alpha-D-glucosamine <=> UDP-N-acetyl-3-(1-carboxyvinyl)-D-glucosamine + Orthophosphate (R00660, EC 2.5.1.7). Catalysed by UDP-N-acetylglucosamine 1-carboxyvinyltransferase: BVIR_737.
Step 6: UDP-N-acetyl-3-(1-carboxyvinyl)-D-glucosamine <=> UDP-N-acetylmuramate. UDP-N-acetylmuramate + NAD+ <=> UDP-N-acetyl-3-(1-carboxyvinyl)-D-glucosamine + NADH + H+ (R03191, EC 1.3.1.98). Catalysed by UDP-N-acetylmuramate dehydrogenase: BVIR_408. Alternatively: UDP-N-acetylmuramate + NADP+ <=> UDP-N-acetyl-3-(1-carboxyvinyl)-D-glucosamine + NADPH + H+ (R03192, EC 1.3.1.98). Catalysed by UDP-N-acetylmuramate dehydrogenase: BVIR_408.

[Methylcitrate cycle (module M00982, complete in this genome)]
Step 1: Oxaloacetate + Propanoyl-CoA <=> 2-Methylcitrate. 2-Methylcitrate + CoA <=> Propanoyl-CoA + Oxaloacetate + H2O (R00931, EC 2.3.3.5). Catalysed by 2-methylcitrate synthase: BVIR_2103.
Step 2: 2-Methylcitrate <=> 2-Methyl-trans-aconitate. Reaction R11263. No gene is listed for this step.
Step 3: 2-Methyl-trans-aconitate <=> (Z)-But-2-ene-1,2,3-tricarboxylate. Reaction R11264. No gene is listed for this step.
Alternative to steps 2-3: 2-Methylcitrate <=> (Z)-But-2-ene-1,2,3-tricarboxylate. 2-Methylcitrate <=> (Z)-But-2-ene-1,2,3-tricarboxylate + H2O (R04424, EC 4.2.1.79). Catalysed by 2-methylcitrate dehydratase: BVIR_2102.
Step 4: (Z)-But-2-ene-1,2,3-tricarboxylate <=> (2S,3R)-3-Hydroxybutane-1,2,3-tricarboxylate. (2S,3R)-3-Hydroxybutane-1,2,3-tricarboxylate <=> (Z)-But-2-ene-1,2,3-tricarboxylate + H2O (R04425, EC 4.2.1.99). Catalysed by aconitate hydratase A / 2-methylisocitrate dehydratase: BVIR_6.
Step 5: (2S,3R)-3-Hydroxybutane-1,2,3-tricarboxylate <=> Succinate. (2S,3R)-3-Hydroxybutane-1,2,3-tricarboxylate <=> Pyruvate + Succinate (R00409, EC 4.1.3.30). Catalysed by methylisocitrate lyase: BVIR_2104.
Step 6: Succinate <=> Fumarate. Reaction R02164 (BVIR_2656, BVIR_2654, BVIR_2658, BVIR_2657, BVIR_2961, BVIR_2962, BVIR_2963, BVIR_2964), as in step 8 of module M00009.
Step 7: Fumarate <=> (S)-Malate. Reaction R01082 (BVIR_2912), as in step 9 of module M00009.
Step 8: (S)-Malate <=> Oxaloacetate. Reaction R00342 (BVIR_2648), as in step 10 of module M00009.

[Tryptophan biosynthesis, chorismate => tryptophan (module M00023, complete in this genome)]
Step 1: Chorismate <=> Anthranilate. Chorismate + Ammonia <=> Anthranilate + Pyruvate + H2O (R00985, EC 4.1.3.27). Catalysed by anthranilate synthase component I: BVIR_1603; anthranilate synthase component II: BVIR_1601. Alternatively: Chorismate + L-Glutamine <=> Anthranilate + Pyruvate + L-Glutamate (R00986, EC 4.1.3.27). Catalysed by anthranilate synthase component I: BVIR_1603; anthranilate synthase component II: BVIR_1601.
Step 2: Anthranilate <=> N-(5-Phospho-D-ribosyl)anthranilate. N-(5-Phospho-D-ribosyl)anthranilate + Diphosphate <=> Anthranilate + 5-Phospho-alpha-D-ribose 1-diphosphate (R01073, EC 2.4.2.18). Catalysed by anthranilate phosphoribosyltransferase: BVIR_1600.
Step 3: N-(5-Phospho-D-ribosyl)anthranilate <=> 1-(2-Carboxyphenylamino)-1-deoxy-D-ribulose 5-phosphate (R03509, EC 5.3.1.24). Catalysed by phosphoribosylanthranilate isomerase: BVIR_3246.
Step 4: 1-(2-Carboxyphenylamino)-1-deoxy-D-ribulose 5-phosphate <=> Indoleglycerol phosphate. 1-(2-Carboxyphenylamino)-1-deoxy-D-ribulose 5-phosphate <=> Indoleglycerol phosphate + CO2 + H2O (R03508, EC 4.1.1.48). Catalysed by indole-3-glycerol phosphate synthase: BVIR_1599.
Step 5: Indoleglycerol phosphate <=> L-Tryptophan. L-Serine + Indoleglycerol phosphate <=> L-Tryptophan + D-Glyceraldehyde 3-phosphate + H2O (R02722, EC 4.2.1.20). Catalysed by tryptophan synthase alpha chain: BVIR_3244; tryptophan synthase beta chain: BVIR_3245; tryptophan synthase beta chain: BVIR_1116.

[Threonine biosynthesis, aspartate => homoserine => threonine (module M00018, complete in this genome)]
Step 1: L-Aspartate <=> 4-Phospho-L-aspartate. Reaction R00480 (BVIR_299), as in step 1 of module M00016.
Step 2: 4-Phospho-L-aspartate <=> L-Aspartate 4-semialdehyde. Reaction R02291 (BVIR_3302), as in step 2 of module M00016.
Step 3: L-Aspartate 4-semialdehyde <=> L-Homoserine. L-Homoserine + NAD+ <=> L-Aspartate 4-semialdehyde + NADH + H+ (R01773, EC 1.1.1.3). Catalysed by homoserine dehydrogenase: BVIR_1758. Alternatively: L-Homoserine + NADP+ <=> L-Aspartate 4-semialdehyde + NADPH + H+ (R01775, EC 1.1.1.3). Catalysed by homoserine dehydrogenase: BVIR_1758.
Step 4: L-Homoserine <=> O-Phospho-L-homoserine. ATP + L-Homoserine <=> ADP + O-Phospho-L-homoserine (R01771, EC 2.7.1.39). Catalysed by homoserine kinase type II: BVIR_2737.
Step 5: O-Phospho-L-homoserine <=> L-Threonine. O-Phospho-L-homoserine + H2O <=> L-Threonine + Orthophosphate (R01466, EC 4.2.3.1). Catalysed by threonine synthase: BVIR_3061.

[Lycopene biosynthesis, geranylgeranyl-PP => lycopene (module M00097, complete in this genome)]
Step 1: Geranylgeranyl diphosphate <=> Prephytoene diphosphate. 2 Geranylgeranyl diphosphate <=> Diphosphate + Prephytoene diphosphate (R02065, EC 2.5.1.32). Catalysed by 15-cis-phytoene synthase: BVIR_1565, BVIR_594.
Step 2: Prephytoene diphosphate <=> 15-cis-Phytoene. Prephytoene diphosphate <=> Diphosphate + 15-cis-Phytoene (R04218, EC 2.5.1.32). Catalysed by 15-cis-phytoene synthase: BVIR_1565, BVIR_594.
Step 3: 15-cis-Phytoene <=> 15,9'-dicis-Phytofluene. Reaction R09653. No gene is listed for this step.
Step 4: 15,9'-dicis-Phytofluene <=> 9,15,9'-tricis-zeta-Carotene. Reaction R09654. No gene is listed for this step.
Step 5: 9,15,9'-tricis-zeta-Carotene <=> 9,9'-dicis-zeta-Carotene. Reaction R09655. No gene is listed for this step.
Step 6: 9,9'-dicis-zeta-Carotene <=> 7,9,9'-tricis-Neurosporene. Reaction R09656. No gene is listed for this step.
Step 7: 7,9,9'-tricis-Neurosporene <=> 7,9,7',9'-tetracis-Lycopene. Reaction R09658. No gene is listed for this step.
Step 8: 7,9,7',9'-tetracis-Lycopene <=> Lycopene. Reaction R07512. No gene is listed for this step.
Step 9: From the product of step 2: 15-cis-Phytoene <=> all-trans-Phytofluene. 15-cis-Phytoene + Acceptor <=> all-trans-Phytofluene + Reduced acceptor (R09692, EC 1.3.99.28, 1.3.99.29, 1.3.99.31). Catalysed by phytoene desaturase: BVIR_2144, BVIR_593.
Step 10: all-trans-Phytofluene <=> all-trans-zeta-Carotene. all-trans-Phytofluene + Acceptor <=> all-trans-zeta-Carotene + Reduced acceptor (R04787, EC 1.3.99.28, 1.3.99.29, 1.3.99.31). Catalysed by phytoene desaturase: BVIR_2144, BVIR_593.
Step 11: all-trans-zeta-Carotene <=> all-trans-Neurosporene. all-trans-zeta-Carotene + Reduced acceptor + Oxygen <=> all-trans-Neurosporene + 2 H2O + Acceptor (R04798, EC 1.3.99.26, 1.3.99.28, 1.3.99.31). Catalysed by phytoene desaturase: BVIR_2144, BVIR_593.
Step 12: all-trans-Neurosporene <=> Lycopene. all-trans-Neurosporene + Reduced acceptor + Oxygen <=> Lycopene + Acceptor + 2 H2O (R04800, EC 1.3.99.26, 1.3.99.31). Catalysed by phytoene desaturase: BVIR_2144, BVIR_593.

[Trehalose biosynthesis, D-glucose-1P => trehalose (module M00565, complete in this genome)]
Step 1: D-Glucose 1-phosphate <=> ADP-glucose. ATP + D-Glucose 1-phosphate <=> Diphosphate + ADP-glucose (R00948, EC 2.7.7.27). Catalysed by glucose-1-phosphate adenylyltransferase: BVIR_106.
Step 2: ADP-glucose <=> Amylose. ADP-glucose + Amylose <=> ADP + Amylose (R02421, EC 2.4.1.21). Catalysed by starch synthase: BVIR_107.
Step 3: Amylose <=> Starch (R02110, EC 2.4.1.18). Catalysed by 1,4-alpha-glucan branching enzyme: BVIR_105.
Step 4: Starch <=> Maltodextrin. Starch + n H2O <=> (n+1) Maltodextrin (R11261, EC 3.2.1.68). Catalysed by isoamylase: BVIR_2508.
Step 5: Maltodextrin <=> 1-alpha-D-[(1->4)-alpha-D-Glucosyl](n-1)-alpha-D-glucopyranoside (R01824, EC 5.4.99.15). Catalysed by (1->4)-alpha-D-glucan 1-alpha-D-glucosylmutase: BVIR_2511.
Step 6: 1-alpha-D-[(1->4)-alpha-D-Glucosyl](n-1)-alpha-D-glucopyranoside <=> alpha,alpha-Trehalose. 1-alpha-D-[(1->4)-alpha-D-Glucosyl](n-1)-alpha-D-glucopyranoside + H2O <=> alpha,alpha-Trehalose + Maltodextrin (R11256, EC 3.2.1.141). Catalysed by maltooligosyltrehalose trehalohydrolase: BVIR_2510.

[Ornithine biosynthesis, glutamate => ornithine (module M00028, complete in this genome)]
Step 1: L-Glutamate <=> N-Acetyl-L-glutamate. Acetyl-CoA + L-Glutamate <=> CoA + N-Acetyl-L-glutamate (R00259, EC 2.3.1.1). Catalysed by glutamate N-acetyltransferase / amino-acid N-acetyltransferase: BVIR_288.
Step 2: N-Acetyl-L-glutamate <=> N-Acetyl-L-glutamate 5-phosphate. ATP + N-Acetyl-L-glutamate <=> ADP + N-Acetyl-L-glutamate 5-phosphate (R02649, EC 2.7.2.8). Catalysed by acetylglutamate kinase: BVIR_539.
Step 3: N-Acetyl-L-glutamate 5-phosphate <=> N-Acetyl-L-glutamate 5-semialdehyde. N-Acetyl-L-glutamate 5-semialdehyde + Orthophosphate + NADP+ <=> N-Acetyl-L-glutamate 5-phosphate + NADPH + H+ (R03443, EC 1.2.1.38). Catalysed by N-acetyl-gamma-glutamyl-phosphate reductase: BVIR_1763.
Step 4: N-Acetyl-L-glutamate 5-semialdehyde <=> N-Acetylornithine. N-Acetylornithine + 2-Oxoglutarate <=> N-Acetyl-L-glutamate 5-semialdehyde + L-Glutamate (R02283, EC 2.6.1.11). Catalysed by acetylornithine/N-succinyldiaminopimelate aminotransferase: BVIR_3200.
Step 5: N-Acetylornithine <=> L-Ornithine. N-Acetylornithine + L-Glutamate <=> L-Ornithine + N-Acetyl-L-glutamate (R02282, EC 2.3.1.35). Catalysed by glutamate N-acetyltransferase / amino-acid N-acetyltransferase: BVIR_288.

[Guanine ribonucleotide biosynthesis, IMP => GDP,GTP (module M00050, complete in this genome)]
Step 1: IMP <=> Xanthosine 5'-phosphate. IMP + NAD+ + H2O <=> Xanthosine 5'-phosphate + NADH + H+ (R01130, EC 1.1.1.205). Catalysed by IMP dehydrogenase: BVIR_221.
Step 2: Xanthosine 5'-phosphate <=> GMP. ATP + Xanthosine 5'-phosphate + Ammonia <=> AMP + Diphosphate + GMP (R01230, EC 6.3.5.2). Catalysed by GMP synthase (glutamine-hydrolysing): BVIR_227. Alternatively: ATP + Xanthosine 5'-phosphate + L-Glutamine + H2O <=> AMP + Diphosphate + GMP + L-Glutamate (R01231, EC 6.3.5.2). Catalysed by GMP synthase (glutamine-hydrolysing): BVIR_227.
Step 3: GMP <=> GDP. ATP + GMP <=> ADP + GDP (R00332, EC 2.7.4.8). Catalysed by guanylate kinase: BVIR_678.
Step 4: GDP <=> GTP. ATP + GDP <=> ADP + GTP (R00330, EC 2.7.4.6). Catalysed by nucleoside-diphosphate kinase: BVIR_1070.

[Pyrimidine ribonucleotide biosynthesis, UMP => UDP/UTP,CDP/CTP (module M00052, complete in this genome)]
Step 1: UMP <=> UDP. ATP + UMP <=> ADP + UDP (R00158, EC 2.7.4.22). Catalysed by uridylate kinase: BVIR_2435.
Step 2: UDP <=> UTP. ATP + UDP <=> ADP + UTP (R00156, EC 2.7.4.6). Catalysed by nucleoside-diphosphate kinase: BVIR_1070.
Step 3: UTP <=> CTP. ATP + UTP + Ammonia <=> ADP + Orthophosphate + CTP (R00571, EC 6.3.4.2). Catalysed by CTP synthase: BVIR_1607. Alternatively: ATP + UTP + L-Glutamine + H2O <=> ADP + Orthophosphate + CTP + L-Glutamate (R00573, EC 6.3.4.2). Catalysed by CTP synthase: BVIR_1607.
Step 4: CTP <=> CDP. ATP + CDP <=> ADP + CTP (R00570, EC 2.7.4.6). Catalysed by nucleoside-diphosphate kinase: BVIR_1070.

[NAD biosynthesis, aspartate => quinolinate => NAD (module M00115, complete in this genome)]
Step 1: L-Aspartate <=> Iminoaspartate. L-Aspartate + Oxygen <=> Iminoaspartate + Hydrogen peroxide (R00481, EC 1.4.3.16). Catalysed by L-aspartate oxidase: BVIR_3010.
Step 2: Iminoaspartate <=> Quinolinate. Quinolinate + 2 H2O + Orthophosphate <=> Iminoaspartate + Glycerone phosphate (R04292, EC 2.5.1.72). Catalysed by quinolinate synthase: BVIR_3009.
Step 3: Quinolinate <=> Nicotinate D-ribonucleotide. Nicotinate D-ribonucleotide + Diphosphate + CO2 <=> Quinolinate + 5-Phospho-alpha-D-ribose 1-diphosphate (R03348, EC 2.4.2.19). Catalysed by nicotinate-nucleotide pyrophosphorylase (carboxylating): BVIR_3011.
Step 4: Nicotinate D-ribonucleotide <=> Deamino-NAD+. ATP + Nicotinate D-ribonucleotide <=> Diphosphate + Deamino-NAD+ (R03005, EC 2.7.7.18). Catalysed by nicotinate-nucleotide adenylyltransferase: BVIR_62.
Step 5: Deamino-NAD+ <=> NAD+. ATP + Deamino-NAD+ + Ammonia <=> AMP + Diphosphate + NAD+ (R00189, EC 6.3.1.5). Catalysed by NAD+ synthase: BVIR_785, BVIR_908.

[Coenzyme A biosynthesis, pantothenate => CoA (module M00120, complete in this genome)]
Step 1: Pantothenate <=> D-4'-Phosphopantothenate. ATP + Pantothenate <=> ADP + D-4'-Phosphopantothenate (R03018, EC 2.7.1.33). Catalysed by type I pantothenate kinase: BVIR_3269.
Step 2: D-4'-Phosphopantothenate <=> (R)-4'-Phosphopantothenoyl-L-cysteine. CTP + D-4'-Phosphopantothenate + L-Cysteine <=> CMP + Diphosphate + (R)-4'-Phosphopantothenoyl-L-cysteine (R04231, EC 6.3.2.5). Catalysed by phosphopantothenoylcysteine decarboxylase / phosphopantothenate---cysteine ligase: BVIR_3187.
Step 3: (R)-4'-Phosphopantothenoyl-L-cysteine <=> Pantetheine 4'-phosphate. (R)-4'-Phosphopantothenoyl-L-cysteine <=> Pantetheine 4'-phosphate + CO2 (R03269, EC 4.1.1.36). Catalysed by phosphopantothenoylcysteine decarboxylase / phosphopantothenate---cysteine ligase: BVIR_3187.
Step 4: Pantetheine 4'-phosphate <=> Dephospho-CoA. ATP + Pantetheine 4'-phosphate <=> Diphosphate + Dephospho-CoA (R03035, EC 2.7.7.3). Catalysed by pantetheine-phosphate adenylyltransferase: BVIR_1515.
Step 5: Dephospho-CoA <=> CoA. ATP + Dephospho-CoA <=> ADP + CoA (R00130, EC 2.7.1.24). Catalysed by dephospho-CoA kinase: BVIR_3284.

[Molybdenum cofactor biosynthesis, GTP => molybdenum cofactor (module M00880, complete in this genome)]
Step 1: GTP <=> (8S)-3',8-Cyclo-7,8-dihydroguanosine 5'-triphosphate. GTP + S-Adenosyl-L-methionine + Reduced acceptor <=> (8S)-3',8-Cyclo-7,8-dihydroguanosine 5'-triphosphate + 5'-Deoxyadenosine + L-Methionine + Acceptor (R09394, EC 4.1.99.22). Catalysed by GTP 3',8-cyclase: BVIR_774.
Step 2: (8S)-3',8-Cyclo-7,8-dihydroguanosine 5'-triphosphate <=> Precursor Z. (8S)-3',8-Cyclo-7,8-dihydroguanosine 5'-triphosphate + H2O <=> Precursor Z + Diphosphate (R11372, EC 4.6.1.17). Catalysed by cyclic pyranopterin monophosphate synthase: BVIR_1598.
Step 3: Precursor Z <=> Molybdopterin. Precursor Z + 2 Thiocarboxy-[sulfur-carrier protein] <=> Molybdopterin + 2 Sulfur-carrier protein (R09395, EC 2.8.1.12). Catalysed by molybdopterin synthase catalytic subunit: BVIR_2455.
Step 4: Molybdopterin <=> Adenylated molybdopterin. ATP + Molybdopterin <=> Diphosphate + Adenylated molybdopterin (R09726, EC 2.7.7.75). Catalysed by molybdopterin adenylyltransferase: BVIR_731.
Step 5: Adenylated molybdopterin <=> Molybdoenzyme molybdenum cofactor. Adenylated molybdopterin + Molybdate <=> Molybdoenzyme molybdenum cofactor + AMP + H2O (R09735, EC 2.10.1.1). Catalysed by molybdopterin molybdotransferase: BVIR_1597.

[Adenine ribonucleotide biosynthesis, IMP => ADP,ATP (module M00049, complete in this genome)]
Step 1: IMP <=> N6-(1,2-Dicarboxyethyl)-AMP. GTP + IMP + L-Aspartate <=> GDP + Orthophosphate + N6-(1,2-Dicarboxyethyl)-AMP (R01135, EC 6.3.4.4). Catalysed by adenylosuccinate synthase: BVIR_3076.
Step 2: N6-(1,2-Dicarboxyethyl)-AMP <=> AMP. N6-(1,2-Dicarboxyethyl)-AMP <=> Fumarate + AMP (R01083, EC 4.3.2.2). Catalysed by adenylosuccinate lyase: BVIR_1032.
Step 3: AMP <=> ADP. ATP + AMP <=> 2 ADP (R00127, EC 2.7.4.3). Catalysed by adenylate kinase: BVIR_1395.
Step 4: ADP <=> ATP. ATP + NDP <=> ADP + Nucleoside triphosphate (R00331, EC 2.7.4.6). Catalysed by nucleoside-diphosphate kinase: BVIR_1070.

[Glycine cleavage system (module M00621, complete in this genome)]
Step 1: Glycine + Lipoylprotein <=> [Protein]-S8-aminomethyldihydrolipoyllysine + CO2 (R03425, EC 1.4.4.2). Catalysed by glycine cleavage system P protein (glycine dehydrogenase) subunit 1: BVIR_2687; glycine cleavage system P protein (glycine dehydrogenase) subunit 2: BVIR_2686.
Step 2: [Protein]-S8-aminomethyldihydrolipoyllysine + Tetrahydrofolate <=> Dihydrolipoylprotein + 5,10-Methylenetetrahydrofolate + Ammonia (R04125, EC 2.1.2.10). Catalysed by glycine cleavage system T protein (aminomethyltransferase): BVIR_2689.
Step 3: Dihydrolipoylprotein <=> Lipoylprotein. Dihydrolipoylprotein + NAD+ <=> Lipoylprotein + NADH + H+ (R03815, EC 1.8.1.4). Catalysed by dihydrolipoyl dehydrogenase: BVIR_1925, BVIR_2641.
Step 4: From the substrate of step 2: Glycine + Tetrahydrofolate <=> Ammonia + 5,10-Methylenetetrahydrofolate. Glycine + Tetrahydrofolate + NAD+ <=> 5,10-Methylenetetrahydrofolate + Ammonia + CO2 + NADH + H+ (R01221, EC 1.4.1.27). Catalysed by glycine cleavage system P protein (glycine dehydrogenase) subunit 1: BVIR_2687; glycine cleavage system P protein (glycine dehydrogenase) subunit 2: BVIR_2686; dihydrolipoyl dehydrogenase: BVIR_1925, BVIR_2641; glycine cleavage system T protein (aminomethyltransferase): BVIR_2689; glycine cleavage system H protein: BVIR_2688.

[Leucine biosynthesis, 2-oxoisovalerate => 2-oxoisocaproate (module M00432, complete in this genome)]
Step 1: 3-Methyl-2-oxobutanoic acid + Acetyl-CoA <=> alpha-Isopropylmalate. alpha-Isopropylmalate + CoA <=> Acetyl-CoA + 3-Methyl-2-oxobutanoic acid + H2O (R01213, EC 2.3.3.13). Catalysed by 2-isopropylmalate synthase: BVIR_2928, BVIR_802.
Step 2: alpha-Isopropylmalate => (2R,3S)-3-Isopropylmalate. alpha-Isopropylmalate <=> 2-Isopropylmaleate + H2O (R03968, EC 4.2.1.33). Catalysed by 3-isopropylmalate/(R)-2-methylmalate dehydratase large subunit: BVIR_195; 3-isopropylmalate/(R)-2-methylmalate dehydratase small subunit: BVIR_117. Then: (2R,3S)-3-Isopropylmalate <=> 2-Isopropylmaleate + H2O (R04001, EC 4.2.1.33). Catalysed by 3-isopropylmalate/(R)-2-methylmalate dehydratase large subunit: BVIR_195; 3-isopropylmalate/(R)-2-methylmalate dehydratase small subunit: BVIR_117.
Step 3: (2R,3S)-3-Isopropylmalate <=> 4-Methyl-2-oxopentanoate. (2R,3S)-3-Isopropylmalate + NAD+ <=> (2S)-2-Isopropyl-3-oxosuccinate + NADH + H+ (R04426, EC 1.1.1.85). Catalysed by 3-isopropylmalate dehydrogenase: BVIR_3305. Then: 4-Methyl-2-oxopentanoate + CO2 <=> (2S)-2-Isopropyl-3-oxosuccinate (R01652). Non-enzymatic.

[Fatty acid biosynthesis, initiation (module M00082, complete in this genome)]
Step 1: Acetyl-CoA <=> Malonyl-CoA. ATP + Acetyl-CoA + HCO3- <=> ADP + Orthophosphate + Malonyl-CoA (R00742, EC 6.4.1.2). Catalysed by acetyl-CoA carboxylase, biotin carboxylase subunit: BVIR_1103; acetyl-CoA carboxylase carboxyl transferase subunit alpha: BVIR_283; acetyl-CoA carboxylase carboxyl transferase subunit beta: BVIR_3243; acetyl-CoA carboxylase biotin carboxyl carrier protein: BVIR_1104.
Step 2: Malonyl-CoA <=> Malonyl-[acyl-carrier protein]. Malonyl-CoA + Acyl-carrier protein <=> CoA + Malonyl-[acyl-carrier protein] (R01626, EC 2.3.1.39). Catalysed by [acyl-carrier-protein] S-malonyltransferase: BVIR_672.
Step 3: From the substrate of step 1: Acetyl-CoA <=> Acetyl-[acyl-carrier protein]. Reaction R01624. No gene is listed for this step.
Step 4: Acetyl-[acyl-carrier protein] + Malonyl-[acyl-carrier protein] <=> Acetoacetyl-[acp]. Reaction R04355 (BVIR_3153, BVIR_1054, BVIR_1055, BVIR_345, BVIR_675), as in step 1 of module M00083.
Alternative to steps 3-4: Acetyl-CoA + Malonyl-[acyl-carrier protein] <=> Acetoacetyl-[acp]. Acetyl-CoA + Malonyl-[acyl-carrier protein] <=> Acetoacetyl-[acp] + CoA + CO2 (R10707, EC 2.3.1.180). Catalysed by 3-oxoacyl-[acyl-carrier-protein] synthase III: BVIR_2177.

[Pyruvate oxidation, pyruvate => acetyl-CoA (module M00307, complete in this genome)]
Step 1: Pyruvate + Thiamin diphosphate => 2-(alpha-Hydroxyethyl)thiamine diphosphate. Pyruvate + Thiamin diphosphate <=> 2-(alpha-Hydroxyethyl)thiamine diphosphate + CO2 (R00014, EC 1.2.4.1, 2.2.1.6). Catalysed by pyruvate dehydrogenase E1 component subunit alpha: BVIR_1928; pyruvate dehydrogenase E1 component subunit beta: BVIR_1927; acetolactate synthase I/II/III large subunit: BVIR_3014; acetolactate synthase I/III small subunit: BVIR_3013.
Step 2: 2-(alpha-Hydroxyethyl)thiamine diphosphate + Enzyme N6-(lipoyl)lysine <=> [Dihydrolipoyllysine-residue acetyltransferase] S-acetyldihydrolipoyllysine + Thiamin diphosphate (R03270, EC 1.2.4.1). Catalysed by pyruvate dehydrogenase E1 component subunit alpha: BVIR_1928; pyruvate dehydrogenase E1 component subunit beta: BVIR_1927.
Step 3: [Dihydrolipoyllysine-residue acetyltransferase] S-acetyldihydrolipoyllysine => Acetyl-CoA + Enzyme N6-(dihydrolipoyl)lysine. Acetyl-CoA + Enzyme N6-(dihydrolipoyl)lysine <=> CoA + [Dihydrolipoyllysine-residue acetyltransferase] S-acetyldihydrolipoyllysine (R02569, EC 2.3.1.12). Catalysed by pyruvate dehydrogenase E2 component (dihydrolipoyllysine-residue acetyltransferase): BVIR_1926.
Alternative to steps 1-3: Pyruvate <=> Acetyl-CoA. Pyruvate + CoA + NAD+ <=> Acetyl-CoA + CO2 + NADH + H+ (R00209, EC 1.2.1.104). Catalysed by pyruvate dehydrogenase E1 component subunit alpha: BVIR_1928; pyruvate dehydrogenase E1 component subunit beta: BVIR_1927; dihydrolipoyl dehydrogenase: BVIR_1925, BVIR_2641; pyruvate dehydrogenase E2 component (dihydrolipoyllysine-residue acetyltransferase): BVIR_1926. Alternatively: 2 Reduced ferredoxin + Acetyl-CoA + CO2 + 2 H+ <=> 2 Oxidized ferredoxin + Pyruvate + CoA (R01196, EC 1.2.7.1, 1.2.7.11). Catalysed by 2-oxoglutarate/2-oxoacid ferredoxin oxidoreductase subunit alpha: BVIR_456; 2-oxoglutarate/2-oxoacid ferredoxin oxidoreductase subunit beta: BVIR_455; pyruvate-ferredoxin/flavodoxin oxidoreductase: BVIR_2292. Alternatively: Pyruvate + CoA + Oxidized flavodoxin <=> Acetyl-CoA + CO2 + Reduced flavodoxin (R10866, EC 1.2.8.1). Catalysed by pyruvate-ferredoxin/flavodoxin oxidoreductase: BVIR_2292.
Step 4: Enzyme N6-(dihydrolipoyl)lysine <=> Enzyme N6-(lipoyl)lysine. Reaction R07618 (BVIR_1925, BVIR_2641), as in step 6 of module M00009.

[Lipoic acid biosynthesis, plants and bacteria, octanoyl-ACP => dihydrolipoyl-E2/H (module M00881, complete in this genome)]
Step 1: Octanoyl-[acp] <=> [Lipoyl-carrier protein E2]-N6-octanoyl-L-lysine. Octanoyl-[acp] + Lipoyl-carrier protein E2 <=> [Lipoyl-carrier protein E2]-N6-octanoyl-L-lysine + Acyl-carrier protein (R12427, EC 2.3.1.181). Catalysed by lipoyl(octanoyl) transferase: BVIR_1417.
Step 2: [Lipoyl-carrier protein E2]-N6-octanoyl-L-lysine <=> Enzyme N6-(dihydrolipoyl)lysine. [Lipoyl-carrier protein E2]-N6-octanoyl-L-lysine + [Fe-S] cluster scaffold protein carrying a [4Fe-4S]2+ cluster + 2 S-Adenosyl-L-methionine + 2 Reduced [2Fe-2S] ferredoxin + 8 H+ <=> Enzyme N6-(dihydrolipoyl)lysine + [Fe-S] cluster scaffold protein + 2 Hydrogen sulfide + 4 Fe2+ + 2 L-Methionine + 2 5'-Deoxyadenosine + 2 Oxidized [2Fe-2S] ferredoxin (R12423, EC 2.8.1.8). Catalysed by lipoyl synthase: BVIR_1924.
